One subsystem of reduced_model_S13 (LewisLabUCSD/iCHO3K), a genome-scale metabolic model of an organism or community that the file does not name: 74 reactions and 51 genes.

- atp c10h12n5o13p3 + ammonium + xanthosine 5'-phosphate -> amp c10h12n5o7p + 2 H+ + diphosphate + gmp c10h12n5o8p in the cytosol. GMP synthase, encoded by Gmps.
- choloyl-coa(4-) + taurine c2h7no3s <-> CoA + taurocholic acid c26h45no7s in the cytosol. Choloyl-CoA:glycine N-choloyltransferase (EC 2.3.1.65), encoded by Baat.
- o2 + H+ + NADPH + chsterol c -> h2o + NADP+ + 25-hydroxycholesterol in the endoplasmic reticulum. Cholesterol 25-Hydroxylase, encoded by Ch25h.
- NADP+ + 25-hydroxycholesterol <-> H+ + NADPH + 7alpha-hydroxycholest-4-en-3-one in the endoplasmic reticulum. Cholest-5-ene-3beta,7alpha-diol:NAD+ 3-oxidoreductase Bile acid biosynthesis EC:1.1.1.181, encoded by Hsd3b7.
- o2 + H+ + NADPH + 7alpha-hydroxycholest-4-en-3-one -> h2o + NADP+ + 7alpha,12alpha-dihydroxycholest-4-en-3-one in the endoplasmic reticulum. sterol 12-alpha-hydroxylase (EC 1.14.13.95), encoded by LOC100770995.
- h2o [endoplasmic reticulum] + atp c10h12n5o13p3 [endoplasmic reticulum] + 7alpha,12alpha-dihydroxycholest-4-en-3-one [endoplasmic reticulum] -> H+ [endoplasmic reticulum] + adp c10h12n5o10p2 [endoplasmic reticulum] + phosphate [endoplasmic reticulum] + 7alpha,12alpha-dihydroxycholest-4-en-3-one [cytosol]. Active transport, no gene assigned.
- H+ + NADPH + 7alpha,12alpha-dihydroxycholest-4-en-3-one -> NADP+ + 7alpha,12alpha-dihydroxy-5beta-cholestan-3-one in the cytosol. aldo-keto reductase family 1, member D1 (delta 4-3-ketosteroid-5-beta-reductase) (EC 1.3.99.6), encoded by Akr1d1.
- H+ + NADH + 7alpha,12alpha-dihydroxy-5beta-cholestan-3-one -> NAD+ + 3alpha,7alpha,12alpha-trihydroxy-5beta-cholestane in the cytosol. aldo-keto reductase family 1, member C4 (chlordecone reductase; 3-alpha hydroxysteroid dehydrogenase, type I; dihydrodiol dehydrogenase 4) (EC 1.1.1.50), encoded by LOC100770100.
- H+ + o2 + NADPH + 3alpha,7alpha,12alpha-trihydroxy-5beta-cholestane <-> h2o + NADP+ + 5beta-Cholestane-3alpha,7alpha,12alpha,26-tetrol in the cytosol. GapFill-R04807, encoded by LOC100751584.
- NAD+ + 5beta-Cholestane-3alpha,7alpha,12alpha,26-tetrol <-> H+ + NADH + (25R)-3alpha,7alpha,12alpha-trihydroxy-5beta-cholestan-26-al in the cytosol. RE2625, no gene assigned.
- 2 H+ + NADH + 3alpha,7alpha,12alpha-trihydroxy-5beta-cholestanoate <-> h2o + NAD+ + (25R)-3alpha,7alpha,12alpha-trihydroxy-5beta-cholestan-26-al in the cytosol. Aldehyde Dehydrogenase (NAD+), encoded by Aldh9a1 or LOC100757371.
- (25r)-3alpha,7alpha,12alpha-trihydroxy-5beta-cholestan-26-oyl coenzyme a -> (25s)-3alpha,7alpha,12alpha-trihydroxy-5beta-cholestan-26-oyl coenzyme a in the mitochondrion. Alpha-Methylacyl Coenzyme A Racemase, encoded by LOC100758278.
- o2 + (25s)-3alpha,7alpha,12alpha-trihydroxy-5beta-cholestan-26-oyl coenzyme a -> hydrogen peroxide + 3alpha,7alpha,12alpha-trihydroxy-5beta-cholest-24-enoyl coenzyme a in the mitochondrion. Acyl Coenzyme A Oxidase, encoded by Acox3 or Acox1.
- CoA + 3a,7a,12a-trihydroxy-5b-24-oxocholestanoyl coenzyme a -> propanoyl-coa + choloyl-coa(4-) in the mitochondrion. Propanoyl Coenzyme A C-Acyltransferase, encoded by LOC100754813 or Scp2 or Myo5b.
- h2o + choloyl-coa(4-) <-> CoA + H+ + cholate c in the mitochondrion. RE1834, encoded by LOC100772859 or Acot7.
- h2o + propanoyl-coa -> CoA + H+ + propionate (n-c3:0) in the mitochondrion. RE2649, encoded by LOC100753522 or Acot7.
- NAD+ + 7-alpha,24(s)-dihydroxycholesterol -> H+ + NADH + 7alpha,24-dihydroxycholest-4-en-3-one in the cytosol. Cholest-5-Ene-3Beta, 7Alpha-Diol 3Beta-Dehydrogenase, encoded by Hsd3b7.
- H+ + o2 + NADPH + 7alpha,24-dihydroxycholest-4-en-3-one -> h2o + NADP+ + 4-cholesten-7',12',24-triol-3-one in the cytosol. 7Alpha-Hydroxycholest-4-En-3-One 12Alpha-Hydroxylase, encoded by LOC100770995.
- H+ + NADPH + 4-cholesten-7',12',24-triol-3-one -> NADP+ + 7alpha,24-Dihydroxy-5beta-cholestan-3-one in the cytosol. Delta4-3-Oxosteroid 5Beta-Reductase, encoded by Akr1d1.
- H+ + NADPH + 7alpha,24-Dihydroxy-5beta-cholestan-3-one -> NADP+ + 5beta-cholestan-3alpha,7alpha,12alpha,24(s)-tetrol in the cytosol. 3Alpha-Hydroxysteroid 3-Dehydrogenase (Si-Specific), encoded by LOC100770100.
- H+ + NADPH + 7alpha,24-Dihydroxy-5beta-cholestan-3-one -> NADP+ + 5beta-cholestane-3alpha,7alpha,24-triol in the cytosol. 3Alpha-Hydroxysteroid 3-Dehydrogenase (Si-Specific), encoded by LOC100770100.
- 5 H+ + 3 o2 + 6 reduced + 5beta-cholestan-3alpha,7alpha,12alpha,24(s)-tetrol -> 4 h2o + 6 oxidized + 5beta-cholestan-3alpha,7alpha,12alpha,24(s),27-pentol in the mitochondrion. Cholestanetriol 26-Monooxygenase, encoded by LOC100751584.
- 5 H+ + 3 o2 + 6 reduced + 5beta-cholestan-3alpha,7alpha,12alpha,24(s),27-pentol -> 4 h2o + 6 oxidized + 3alpha,7alpha,12alpha,24-tetrahydroxy-5beta-cholestan-26-al in the mitochondrion. Cholestanetriol 26-Monooxygenase, encoded by LOC100751584.
- 5 H+ + 3 o2 + 6 reduced + 3alpha,7alpha,12alpha,24-tetrahydroxy-5beta-cholestan-26-al -> 4 h2o + 6 oxidized + tetrahca in the mitochondrion. Cholestanetriol 26-Monooxygenase, encoded by LOC100751584.
- 5 H+ [cytosol] + 3 o2 [cytosol] + 3alpha,7alpha,26-trihydroxy-5beta-cholestane [mitochondrion] + 6 reduced [cytosol] <-> 4 h2o [mitochondrion] + 6 oxidized [mitochondrion] + 3alpha,7alpha-dihydroxy-5beta-cholestan-26-al [mitochondrion]. RE1804M, encoded by LOC100751584.
- 5 H+ [cytosol] + 3 o2 [cytosol] + 6 reduced [cytosol] + 5beta-Cholestane-3alpha,7alpha,12alpha,26-tetrol [mitochondrion] <-> 4 h2o [mitochondrion] + 6 oxidized [mitochondrion] + (25R)-3alpha,7alpha,12alpha-trihydroxy-5beta-cholestan-26-al [mitochondrion]. RE2625M, encoded by LOC100751584.
- 5 H+ + 3 o2 + 6 reduced + (25R)-3alpha,7alpha,12alpha-trihydroxy-5beta-cholestan-26-al <-> 4 h2o + 3alpha,7alpha,12alpha-trihydroxy-5beta-cholestanoate + 6 oxidized in the mitochondrion. RE2626M, encoded by LOC100751584.
- h2o + NADP+ + 3alpha,7alpha,12alpha-trihydroxy-5beta-cholestan-26-al <-> 2 H+ + NADPH + 3alpha,7alpha,12alpha-trihydroxy-5beta-cholestanoate in the mitochondrion. 5-beta-cholestane-3-alpha,7-alpha,12-alpha-triol 27-hydroxylase (EC 1.14.13.15), encoded by LOC100751584 and Fdx1 and Fdxr.
- 2 H+ + NADH + 3alpha,7alpha,12alpha-trihydroxy-5beta-cholestanoate -> h2o + NAD+ + (25R)-3alpha,7alpha,12alpha-trihydroxy-5beta-cholestan-26-al in the mitochondrion. Aldehyde Dehydrogenase (NAD+), encoded by Aldh2 or Aldh1b1 or Aldh7a1.
- h2o + NADP+ + 3alpha,7alpha-dihydroxy-5beta-cholestan-26-al <-> 2 H+ + NADPH + 3alpha,7alpha-dihydroxy-5beta-cholestanate in the mitochondrion. RE1807, encoded by LOC100751584 and Fdx1 and Fdxr.
- 5 H+ + 3 o2 + 6 reduced + 5beta-cholestane-3alpha,7alpha,24-triol -> 4 h2o + 6 oxidized + 5beta-cholestane-3alpha,7alpha,24,26-tetrol in the mitochondrion. Cholestanetriol 26-Monooxygenase, encoded by LOC100751584.
- 5 H+ + 3 o2 + 6 reduced + 5beta-cholestane-3alpha,7alpha,24,26-tetrol -> 4 h2o + 6 oxidized + 3alpha,7alpha,24-trihydroxy-5beta-cholestan-26-al in the mitochondrion. Cholestanetriol 26-Monooxygenase, encoded by LOC100751584.
- 5 H+ + 3 o2 + 6 reduced + 3alpha,7alpha,24-trihydroxy-5beta-cholestan-26-al -> 4 h2o + 6 oxidized + 3,7,24thca in the mitochondrion. Cholestanetriol 26-Monooxygenase, encoded by LOC100751584.
- atp c10h12n5o13p3 + CoA + tetrahca -> amp c10h12n5o7p + diphosphate + h2o + 25(r)tetrahca coenzyme a in the cytosol. Cholate Coenzyme A Ligase, encoded by Slc27a5 or Slc27a2.
- atp c10h12n5o13p3 + H+ + CoA + hydroxide ion ho + 3,7,24thca -> amp c10h12n5o7p + diphosphate + h2o + 3,7,24thca coenzyme a in the cytosol. Cholate Coenzyme A Ligase, encoded by Slc27a5 or Slc27a2.
- 25(r)tetrahca coenzyme a -> 3alpha,7alpha,12alpha,24-tetrahydroxy-5beta-cholestanoyl-coa in the peroxisome. Alpha-Methylacyl Coenzyme A Racemase, encoded by LOC100758278.
- NAD+ + 3alpha,7alpha,12alpha,24-tetrahydroxy-5beta-cholestanoyl-coa -> H+ + NADH + 3alpha,7alpha,12alpha-trihydroxy-5beta-24-oxocholestanoyl-coa in the peroxisome. hydroxysteroid (17-beta) dehydrogenase 4, encoded by Hsd17b4.
- CoA + 3alpha,7alpha,12alpha-trihydroxy-5beta-24-oxocholestanoyl-coa -> choloyl-coa(4-) + propanoyl-coa in the peroxisome. peroxisomal thiolase 2 (EC 2.3.1.176), encoded by Scp2.
- taurine c2h7no3s + choloyl-coa(4-) -> CoA + taurocholic acid c26h45no7s in the peroxisome. bile acid Coenzyme A: amino acid N-acyltransferase (EC 2.3.1.65), encoded by Baat.
- 4 H+ + chenodeoxycholoyl coenzyme a + propanoyl-coa -> h2o + CoA + 3alpha,7alpha-dihydroxy-5beta-cholestanoyl-coa in the peroxisome. Propanoyl Coenzyme A:Acetyl Coenzyme A C-Acyltransferase Bile Acid Biosynthesis, encoded by (Acaa2 and Hadhb) or (Hadhb and LOC100754813).
- 0.5 o2 + 3alpha,7alpha-dihydroxy-5beta-cholestanoyl-coa -> h2o + 3alpha,7alpha-dihydroxy-5beta-cholest-24-enoyl-coa in the peroxisome. alpha-methylacyl-CoA oxidase, encoded by Acox2 or LOC100758278.
- h2o + 3alpha,7alpha-dihydroxy-5beta-cholest-24-enoyl-coa -> 3alpha,7alpha,24-trihydroxy-5beta-cholestanoyl-coa in the peroxisome. 3Alpha, 7Alpha, 12Alpha-Trihydroxy-5Beta-Cholest-24-Enoyl Coenzyme A Hydratase, encoded by Hsd17b4.
- o2 + 2 H+ + 2 NADPH + 3alpha,7alpha,24-trihydroxy-5beta-cholestanoyl-coa -> 3 h2o + 2 NADP+ + 3alpha,7alpha-dihydroxy-5beta-cholest-24-enoyl-coa in the peroxisome. Hydroxysteroid (17-Beta) Dehydrogenase 4, encoded by Hsd17b4.
- h2o + NADP+ + 3alpha,7alpha-dihydroxy-5beta-cholest-24-enoyl-coa -> H+ + NADPH + 3alpha,7alpha-dihydroxy-5beta-24-oxocholestanoyl-coa in the peroxisome. hydroxysteroid (17-beta) dehydrogenase 4, encoded by Hsd17b4.
- CoA + 3alpha,7alpha-dihydroxy-5beta-24-oxocholestanoyl-coa -> chenodeoxycholoyl coenzyme a + propanoyl-coa in the peroxisome. peroxisomal thiolase 2, encoded by Scp2.
- taurine c2h7no3s + chenodeoxycholoyl coenzyme a <-> CoA + taurochenodeoxycholate in the peroxisome. bile acid Coenzyme A: amino acid N-acyltransferase (EC 2.3.1.65), encoded by Baat.
- NAD+ + 3alpha,7alpha,24-trihydroxy-5beta-cholestanoyl-coa -> H+ + NADH + 3alpha,7alpha-dihydroxy-24-oxo-5beta-cholestanoyl coenzyme a in the peroxisome. 3Alpha, 7Alpha, 12Alpha-Trihydroxy-5Beta-Cholest-24-Enoyl Coenzyme A Hydratase, encoded by Hsd17b4.
- CoA + 3alpha,7alpha-dihydroxy-24-oxo-5beta-cholestanoyl coenzyme a -> chenodeoxycholoyl coenzyme a + propanoyl-coa in the peroxisome. Propanoyl Coenzyme A C-Acyltransferase, encoded by LOC100754813 or Scp2 or Myo5b.
- 3alpha,7alpha-dihydroxy-5beta-cholestanoyl-coa <-> 25(s)dhca coenzyme a in the peroxisome. Alpha-Methylacyl Coenzyme A Racemase, encoded by LOC100758278.
- o2 + 25(s)dhca coenzyme a -> hydrogen peroxide + 3alpha,7alpha-dihydroxy-5beta-cholest-24-enoyl-coa in the peroxisome. 3Alpha, 7Alpha, 12Alpha-Trihydroxy-5Beta-Cholestanoyl Coenzyme A 24-Hydroxylase, encoded by Acox2.
- o2 + CoA + 3alpha,7alpha-dihydroxy-5beta-cholestanoyl-coa -> h2o + chenodeoxycholoyl coenzyme a + propanoyl-coa in the peroxisome. Propionyl Coenzyme A C2-Trimethyltridecanoyltransferase, encoded by Scp2.
- 3,7,24thca coenzyme a -> 3alpha,7alpha,24-trihydroxy-5beta-cholestanoyl-coa in the peroxisome. Alpha-Methylacyl Coenzyme A Racemase, encoded by LOC100758278.
- NADP+ + 5beta-Cholestane-3alpha,7alpha,12alpha,26-tetrol -> H+ + NADPH + 3alpha,7alpha,12alpha-trihydroxy-5beta-cholestan-26-al in the mitochondrion. 5-beta-cholestane-3-alpha,7-alpha,12-alpha-triol 27-hydroxylase, encoded by LOC100751584 and Fdx1 and Fdxr.
- H+ + o2 + NADPH + 3alpha,7alpha-dihydroxy-5beta-cholestane -> h2o + NADP+ + 3alpha,7alpha,26-trihydroxy-5beta-cholestane in the mitochondrion. 5-beta-cytochrome P450, family 27, subfamily A, polypeptide 1 (EC 1.14.13.15), encoded by LOC100751584 and Fdx1 and Fdxr.
- o2 + H+ + NADPH + chsterol c -> h2o + NADP+ + 24-hydroxycholesterol in the endoplasmic reticulum. cytochrome P450, family 46, subfamily A, polypeptide 1 (EC 1.14.13.98), encoded by LOC100769865 and Por.
- o2 + H+ + NADPH + 24-hydroxycholesterol -> h2o + NADP+ + 7-alpha,24(s)-dihydroxycholesterol in the endoplasmic reticulum. oxysterol 7-alpha-hydroxylase (EC 1.14.13.99), encoded by LOC100759356 and Por.
- NAD+ + 3alpha,7alpha,26-trihydroxy-5beta-cholestane <-> H+ + NADH + 3alpha,7alpha-dihydroxy-5beta-cholestan-26-al in the cytosol. alcohol dehydrogenase Bile acid biosynthesis EC:1.1.1.1, encoded by LOC100767061 or Adh7 or Adh5.
- h2o + NAD+ + 3alpha,7alpha-dihydroxy-5beta-cholestan-26-al <-> 2 H+ + NADH + 3alpha,7alpha-dihydroxy-5beta-cholestanate in the cytosol. 3Alpha, 7Alpha-Dihydroxy-5Beta-Cholestan-26-Al:NAD+ Oxidoreductase Bile Acid Biosynthesis, encoded by LOC100757658 or Aldh2 or Aldh1b1 or Aldh9a1 or Aldh7a1.
- NAD+ + 20-hydroxycholesterol <-> H+ + NADH + 7alpha-hydroxycholest-4-en-3-one in the mitochondrion. RE1796, encoded by LOC100770922.
- 2 NADP+ + 3alpha,7alpha-dihydroxy-5beta-cholestane <-> 2 H+ + 2 NADPH + 7alpha-hydroxycholest-4-en-3-one in the mitochondrion. RE1810, no gene assigned.
- h2o + chenodeoxycholoyl coenzyme a -> H+ + CoA + chenodeoxycholate in the cytosol. RE1835 (EC 3.1.2.27), encoded by Acot6 or LOC100753824 or Baat.
- H+ + o2 + NADPH + chenodeoxycholate -> 2 h2o + NADP+ + 7-ketolithocholate in the cytosol. Formation of 7-Ketolithocholate, encoded by Hsd17b10.
- taurine c2h7no3s + chenodeoxycholoyl coenzyme a <-> CoA + taurochenodeoxycholate in the cytosol. RE1845 (EC 2.3.1.65), encoded by Baat.
- h2o + propanoyl-coa <-> H+ + CoA + propionate (n-c3:0) in the cytosol. Palmitoyl Coenzyme A Hydrolase, encoded by LOC100753259 or LOC100753824 or Acot7 or Baat or LOC100756541 or Them5 or Them4 or LOC100772859 or LOC100773433 or LOC118238884.
- CoA + atp c10h12n5o13p3 + 3alpha,7alpha-dihydroxy-5beta-cholestanate -> diphosphate + amp c10h12n5o7p + 3alpha,7alpha-dihydroxy-5beta-cholestanoyl-coa in the peroxisome. Very-long-chain-fatty-acid-CoA ligase (EC 6.2.1.7), encoded by Slc27a2.
- CoA + atp c10h12n5o13p3 + 3alpha,7alpha,12alpha-trihydroxy-5beta-cholestanoate -> diphosphate + amp c10h12n5o7p + 3alpha,7alpha,12alpha-trihydroxy-5beta-cholestanoyl-coa in the peroxisome. Very-long-chain-fatty-acid-CoA ligase (EC 6.2.1.7), encoded by Slc27a2.
- 3alpha,7alpha,12alpha-trihydroxy-5beta-cholestanoyl-coa -> 3alpha,7alpha,12alpha-trihydroxy-5beta-cholestanoyl-coa(s) in the peroxisome. alpha-methylacyl-CoA racemase, encoded by LOC100758278.
- o2 + FADH2 + 3alpha,7alpha,12alpha-trihydroxy-5beta-cholestanoyl-coa(s) -> 2 h2o + FAD + 3alpha,7alpha,12alpha-trihydroxy-5beta-cholest-24-enoyl-coa in the peroxisome. acyl-Coenzyme A oxidase 2, branched chain, encoded by Acox2.
- h2o + 3alpha,7alpha,12alpha-trihydroxy-5beta-cholest-24-enoyl-coa -> 3alpha,7alpha,12alpha,24-tetrahydroxy-5beta-cholestanoyl-coa in the peroxisome. (24R,25R)-3alpha,7alpha,12alpha,24-tetrahydroxy-5beta-cholestanoyl- CoA hydro-lyase, encoded by Hsd17b4.
- h2o + NADP+ + 3alpha,7alpha,12alpha-trihydroxy-5beta-cholest-24-enoyl-coa -> H+ + NADPH + 3alpha,7alpha,12alpha-trihydroxy-5beta-24-oxocholestanoyl-coa in the peroxisome. hydroxysteroid (17-beta) dehydrogenase 4, encoded by Hsd17b4.
- o2 + 3alpha,7alpha,12alpha-trihydroxy-5beta-cholestanoyl-coa -> hydrogen peroxide + 3alpha,7alpha,12alpha-trihydroxy-5beta-cholest-24-enoyl-coa in the peroxisome. acyl-Coenzyme A dehydrogenase family, member 9 Bile acid biosynthesis EC:1.3.3.6, encoded by Acad9.
- atp c10h12n5o13p3 + CoA + ursodeoxycholate -> amp c10h12n5o7p + diphosphate + ursodeoxycholyl coenzyme a in the cytosol. Formation of Ursodeoxycholyl Coa, no gene assigned.
- taurine c2h7no3s + ursodeoxycholyl coenzyme a -> CoA + tauroursodeoxycholate in the cytosol. Formation of Tauroursodeoxycholate, encoded by Baat.
- atp c10h12n5o13p3 [cytosol] + h2o [cytosol] + tauroursodeoxycholate [cytosol] -> H+ [cytosol] + phosphate [cytosol] + adp c10h12n5o10p2 [cytosol] + tauroursodeoxycholate [extracellular space]. Transport of Bile Acid, Tauroursodeoxycholate, Active Transport, encoded by Abcb11 or Abcc3 or Abcc2.

Genes: Gmps, Baat, Hsd17b4, Hsd17b10, Acox2, LOC100770100, Akr1d1, LOC100758278, Ch25h, LOC100751584, Abcb11, Abcc3, Abcc2, Acox3, Acox1, LOC100754813, Scp2, Myo5b, Hsd3b7, LOC100770995, Slc27a5, Slc27a2, Fdx1, Fdxr, LOC100759356, Por, LOC100769865, LOC100757658, Aldh2, Aldh1b1, Aldh9a1, Aldh7a1, Acaa2, Hadhb, Acad9, LOC100767061, Adh7, Adh5, LOC100770922, LOC100772859, Acot7, Acot6, LOC100753824, LOC100753259, LOC100756541, Them5, Them4, LOC100773433, LOC118238884, LOC100753522, LOC100757371

Subsystem: BILE ACID SYNTHESIS